Oscillatoria_sp__PCC_10802_net_KBase_model (jackmeersman/ComputationalBiologyResearch): Drug metabolism - other enzymes
Organism: Kamptonema formosum PCC 10802
3 reactions and 5 genes.
The model file names no subsystems; reactions are grouped by the subsystem or pathway that their identifiers have in BiGG, VMH, KEGG or MetaCyc, so a group may be only a fragment of its pathway.

reaction | equation | compartment | EC | gene rule | PMID
5,6-dihydro-5-fluorouracil amidohydrolase | H2O + 5-Fluorodihydrouracil ⇌ H+ + 2-Fluoro-3-ureidopropionic acid | cytosol_0 | 3.5.2.2 | kb|g.30872.CDS.4420 or kb|g.30872.CDS.1578 | -
5 fluorouridine monophosphate diphosphate phospho alpha D ribosyl transferase | PRPP + 5-FU ⇌ PPi + 5-Fluorouridine monophosphate | cytosol_0 | 2.4.2.10 | kb|g.30872.CDS.7289 | -
5'-deoxy-5-fluorocytidine aminohydrolase | H2O + H+ + 5'-Deoxy-5-fluorocytidine ⇌ NH3 + Doxifluridine | cytosol_0 | 3.5.4.5 | kb|g.30872.CDS.1361 or kb|g.30872.CDS.2939 | -